Alanine and aspartate metabolism in Escherichia coli KTE180
Subsystem of AGORA2 Escherichia coli KTE180, a genome-scale metabolic model of Escherichia coli KTE180, version 2.01. It holds 12 reactions and 16 genes.

reaction | equation | compartment | EC | gene rule | PMID
ALAR: Alanine Racemase | L-alanine <=> D-alanine | cytosol | 5.1.1.1 | 1169404.3.1360.peg or 1169404.3.4443.peg | -
ALAALA: D-alanine--D-alanine ligase (EC 6.3.2.4) | 2 D-alanine + ATP => ADP + D-Alanyl-D-alanine + H+ + phosphate | cytosol | 6.3.2.4 | - | -
DAAD: D-Amino acid dehydrogenase | D-alanine + FAD + H2O => FADH2 + Ammonium + Pyruvate | cytosol | 1.4.99.1 | WP_001266907.1 or WKY_RS17630 | -
NACASPAH: N-Acetyl-L-Aspartate Amidohydrolase | N-acetyl-L-aspartate(2-) + H2O => Acetate + L-aspartate | cytosol | 3.5.1.15 | WKY_RS14855 | -
ARGSS: Argininosuccinate Synthase | L-aspartate + ATP + L-citrulline => AMP + N(omega)-(L-Arginino)succinate + H+ + Diphosphate | cytosol | 6.3.4.5 | 1169404.3.3479_23.peg | -
ARGSL: Argininosuccinate Lyase | N(omega)-(L-Arginino)succinate <=> L-arginine + Fumarate | cytosol | 4.3.2.1 | 1169404.3.1263_25.peg or 1169404.3.4340_26.peg | -
ASNS1: Asparagine Synthase (Glutamine-Hydrolysing) | L-aspartate + ATP + L-glutamine + H2O => AMP + L-asparagine + L-glutamate + H+ + Diphosphate | cytosol | 6.3.5.4 | 1169404.3.740_11.peg | -
ASPNH4L: L Aspartate ammonia ligase ADP forming | L-aspartate + ATP + Ammonium <=> ADP + L-asparagine + H+ + phosphate | cytosol | - | WKY_RS08440 | -
r0127: L-Asparagine Amidohydrolase / Cyanoamino Acid Metabolism / Nitrogen Metabolism Ec:3.5.1.1 Ec:3.5.1.38 | L-asparagine + H2O => L-aspartate + Ammonium | cytosol | 3.5.1.38 | 1169404.3.1938_16.peg or 1169404.3.3228_15.peg | -
ASNS2: asparagine synthetase | L-aspartate + ATP + Ammonium => AMP + L-asparagine + H+ + Diphosphate | cytosol | 6.3.1.1 | 1169404.3.4111.peg | -
ASPT: L-aspartase | L-aspartate => Fumarate + Ammonium | cytosol | 4.3.1.1 | WP_000069437.1 or WKY_RS02245 | -
ASPTA: Aspartate Transaminase | 2-Oxoglutarate + L-aspartate <=> L-glutamate + Oxaloacetate | cytosol | 2.6.1.1 | 1169404.3.1048.peg | -

Genes: 1169404.3.1360.peg, 1169404.3.4443.peg, 1169404.3.1263_25.peg, 1169404.3.4340_26.peg, 1169404.3.3479_23.peg, 1169404.3.740_11.peg, 1169404.3.4111.peg, WKY_RS08440, WP_000069437.1, WKY_RS02245, 1169404.3.1048.peg, WP_001266907.1, WKY_RS17630, WKY_RS14855, 1169404.3.1938_16.peg, 1169404.3.3228_15.peg